1260.177 (emmamglass/Bacterial_Pathogens_GENRE_Database): Transport
Organism: Finegoldia magna
46 reactions.
The model file names no subsystems; reactions are grouped by the subsystem or pathway that their identifiers have in BiGG, VMH, KEGG or MetaCyc, so a group may be only a fragment of its pathway.

reaction | equation | compartment | EC | gene rule | PMID
Tetrathionate Reductase | 2 H+ [extracellular] + Tetrathionate [extracellular] + mql7 [extracellular] <=> Menaquinone 7 [cytosol] + 2 H+ [cytosol] + 2 H2S2O3 [cytosol] | several | - | - | -
Co(III) Reductase: S. oneidensis | 2 Co3+ [extracellular] + mql7 [extracellular] <=> 2 H+ [cytosol] + 2 Co2+ [cytosol] + Menaquinone 7 [cytosol] | several | - | - | -
cobalt (Co+2) transport out via proton antiport (periplasm) | H+ [extracellular] + Co2+ [extracellular] <=> H+ [cytosol] + Co2+ [cytosol] | several | - | - | -
Manganese oxide reductase | Manganese(IV) oxide [extracellular] + 2 H+ [extracellular] + mql7 [extracellular] <=> 2 H2O [cytosol] + Mn2+ [cytosol] + Menaquinone 7 [cytosol] | several | - | - | -
manganese transport in via proton symport | Mn2+ [extracellular] + H+ [extracellular] <=> Mn2+ [cytosol] + H+ [cytosol] | several | 2.A.55.-.- | - | -
Nitrite Reductase | H+ [extracellular] + Nitrite [extracellular] + 3 mql7 [extracellular] <=> 2 H2O [cytosol] + NH3 [cytosol] + 3 Menaquinone 7 [cytosol] | several | 1.7.2.2 | - | -
Fe (III) Reductase (menaquinone 7: 2H per 2 e-) | 2 fe3 [extracellular] + mql7 [extracellular] <=> 2 H+ [cytosol] + 2 Fe2+ [cytosol] + Menaquinone 7 [cytosol] | several | - | - | -
Intracellular_FADH2_transport | FADH2 [extracellular] <=> FADH2 [cytosol] | several | - | - | -
potassium transport via diffusion (extracellular to periplasm) | K+ [extracellular] <=> K+ [cytosol] | several | 1.A.1.-.- | - | -
Mitochondrial thiamine pyrophosphate carrier 1 | TPP [extracellular] <=> TPP [cytosol] | several | - | - | -
Fructoselysine transport via proton symport (periplasm) | fructoselysine [extracellular] + H+ [extracellular] <=> fructoselysine [cytosol] + H+ [cytosol] | several | - | - | -
Cotransport of L-methionine and H+ | 2 L-Methionine [extracellular] + 2 H+ [extracellular] <=> 2 L-Methionine [cytosol] + 2 H+ [cytosol] | several | - | - | -
Transport of dethiobiotin, mitochondrial | Dethiobiotin [extracellular] <=> Dethiobiotin [cytosol] | several | - | - | -
nitrite transport out via proton antiport | Nitrite [extracellular] + H+ [extracellular] <=> H+ [cytosol] + Nitrite [cytosol] | several | - | - | -
3-Methyl-2-oxopentanoate transport, diffusion, mitochondrial | 3MOP [extracellular] <=> 3MOP [cytosol] | several | - | - | -
magnesium transport in/out via permease (no H+) | Mg [extracellular] <=> Mg [cytosol] | several | 1.A.35.-.- | - | -
Cotransport of L-histidine and H+ | 2 L-Histidine [extracellular] + 2 H+ [extracellular] <=> 2 H+ [cytosol] + 2 L-Histidine [cytosol] | several | - | - | -
ATP phosphohydrolase (polar-amino-acid-importing) | LL-2,6-Diaminopimelate [extracellular] + H2O [cytosol] + ATP [cytosol] => ADP [cytosol] + Phosphate [cytosol] + H+ [cytosol] + LL-2,6-Diaminopimelate [cytosol] | several | - | - | -
Light_rxn_1 | 2 NADPH [cytosol] + O2 [cytosol] + 14 H+ [cytosol] => 2 H2O [extracellular] + 2 NADP [cytosol] + 12 H+ [extracellular] | several | - | - | -
fatty acid peroxisomal transport | hexacosanoate [extracellular] <=> hexacosanoate [cytosol] | several | - | - | -
ATP-dependent permease AUS1 | Episterol [extracellular] <=> Episterol [cytosol] | several | - | - | -
Adp/Atp Transporter, Glyxoxysome | 3 H+ [extracellular] <=> ATP [cytosol] + ADP [cytosol] + 3 H+ [cytosol] | several | - | - | -
transport of (r)-3-hydroxybutanoate [extraorganism-cytosol](passive) | (R)-3-Hydroxybutanoate [extracellular] <=> (R)-3-Hydroxybutanoate [cytosol] | several | - | - | -
calcium (Ca+2) transport via diffusion (extracellular to periplasm) | Ca2+ [extracellular] <=> Ca2+ [cytosol] | several | - | - | -
S-Adenosyl-L-methionine reversible transport | S-Adenosyl-homocysteine [extracellular] + S-Adenosyl-L-methionine [extracellular] <=> S-Adenosyl-L-methionine [cytosol] + S-Adenosyl-homocysteine [cytosol] | several | - | - | -
carboxymycobactin-Fe3-loading | carboxymycobactin-T--R8-carbon--final-carbon-is-carboxyl-group [extracellular] + fe3 [extracellular] <=> iron-III--chelated-carboxymycobactin-T--R8-carbon--final-carbon-is-carboxyl-group [cytosol] | several | - | - | -
- | L-Glutamate [extracellular] + L-Proline [extracellular] <=> L-Glutamate [cytosol] + L-Proline [cytosol] | several | - | - | -
Trans-Rxnbwi-115637.Ce.Maizeexp.Thr_Thr | H+ [extracellular] + L-Threonine [extracellular] <=> H+ [cytosol] + L-Threonine [cytosol] | several | - | - | -
Cotransport of L-alanine and H+ | 2 L-Alanine [extracellular] + 2 H+ [extracellular] <=> 2 L-Alanine [cytosol] + 2 H+ [cytosol] | several | - | - | -
Trans-Rxnbwi-115637.Ce.Maizeexp.Val_Val | H+ [extracellular] + L-Valine [extracellular] <=> H+ [cytosol] + L-Valine [cytosol] | several | - | - | -
Trans-Rxnbwi-115637.Ce.Maizeexp.Trp_Trp | L-Tryptophan [extracellular] + H+ [extracellular] <=> L-Tryptophan [cytosol] + H+ [cytosol] | several | 2.A.3.1.- | - | -
Cotransport of L-serine and H+ | 2 L-Serine [extracellular] + 2 H+ [extracellular] <=> 2 L-Serine [cytosol] + 2 H+ [cytosol] | several | - | - | -
Cotransport of L-phenylalanine and H+ | 2 L-Phenylalanine [extracellular] + 2 H+ [extracellular] <=> 2 L-Phenylalanine [cytosol] + 2 H+ [cytosol] | several | - | - | -
sodium independent glutamine/arginine exchange | L-Arginine [extracellular] + L-Glutamine [extracellular] <=> L-Arginine [cytosol] + L-Glutamine [cytosol] | several | - | - | -
Trans-Rxnbwi-115637.Ce.Maizeexp.Tyr_Tyr | L-Tyrosine [extracellular] + H+ [extracellular] <=> H+ [cytosol] + L-Tyrosine [cytosol] | several | 2.A.3.1.- | - | -
Trans-Rxnavi-26568.Ce | O2 [extracellular] <=> O2 [cytosol] | several | - | - | -
Ferric Iron Updtake (Oxidizing), Plasma Membrane | O2 [extracellular] + 4 H+ [extracellular] + 4 Fe2+ [extracellular] <=> 2 H2O [cytosol] + 4 fe3 [cytosol] | several | - | - | -
Cotransport of L-leucine and H+ | 2 H+ [extracellular] + 2 L-Leucine [extracellular] <=> 2 H+ [cytosol] + 2 L-Leucine [cytosol] | several | - | - | -
Cotransport of L-cysteine and H+ | 2 H+ [extracellular] + 2 L-Cysteine [extracellular] <=> 2 H+ [cytosol] + 2 L-Cysteine [cytosol] | several | - | - | -
Chloride/Proton Antiport | 2 Cl- [extracellular] + H+ [extracellular] <=> H+ [cytosol] + 2 Cl- [cytosol] | several | - | - | -
Trans-Rxnbwi-115637.Ce.Maizeexp.Asn_Asn | H+ [extracellular] + L-Asparagine [extracellular] <=> H+ [cytosol] + L-Asparagine [cytosol] | several | - | - | -
L-asparate transport via proton symport (3 H) | L-Aspartate [extracellular] + 3 H+ [extracellular] <=> L-Aspartate [cytosol] + 3 H+ [cytosol] | several | - | - | -
- | Campesterol [extracellular] <=> Campesterol [cytosol] | several | - | - | -
Cotransport of L-glycine and H+ | 2 Glycine [extracellular] + 2 H+ [extracellular] <=> 2 Glycine [cytosol] + 2 H+ [cytosol] | several | - | - | -
Trans-Rxnbwi-115637.Ce.Maizeexp.Ile_Ile | H+ [extracellular] + L-Isoleucine [extracellular] <=> H+ [cytosol] + L-Isoleucine [cytosol] | several | - | - | -
L-Lysine Transport Out Via Proton Antiport Reversible | L-Lysine [extracellular] + H+ [extracellular] <=> L-Lysine [cytosol] + H+ [cytosol] | several | - | - | -